Path2Models BMID000000142245: Butanoate metabolism
Organism: Chlamydia trachomatis IU824
4 reactions and 4 genes.
The model assigns no subsystems; reactions are grouped by the KEGG pathway of their KEGG reaction, so a group may be only a fragment of its pathway. Arrows are two-way because the pipeline did not curate directions.

1. butanal:NADP+ oxidoreductase (CoA-acylating), EC 1.2.1.10, 1.2.1.57
   H(+) + butanoyl-CoA + NADPH ⇌ butanal + CoA + NADP(+)  (intracellular)
   KEGG R01173

2. R03545, EC 1.1.1.-
   H(+) + butanal + NADPH ⇌ butan-1-ol + NADP(+)  (intracellular)
   KEGG R03545

3. Acetyl-CoA:formate C-acetyltransferase, EC 1.97.1.4, 2.3.1.54
   CoA + pyruvate ⇌ acetyl-CoA(4-) + formate  (intracellular)
   Genes: BN197_2451 or BN197_2461 or BN197_2471 or BN197_5651
   KEGG R00212

4. pyruvate:ferredoxin 2-oxidoreductase (CoA-acetylating), EC 1.2.7.-, 1.2.7.1
   H(+) + CO(2) + reduced ferredoxin + acetyl-CoA(4-) ⇌ CoA + oxidized ferredoxin + pyruvate  (intracellular)
   Genes: BN197_2451 or BN197_2461 or BN197_2471 or BN197_5651
   KEGG R01196

Genes: BN197_2451, BN197_2461, BN197_2471, BN197_5651